One subsystem of AGORA 1.03 Pseudomonas monteilii QM, a genome-scale metabolic model of Pseudomonas monteilii QM: 20 reactions and 21 genes.

1. L-aspartate oxidase, EC 1.4.3.16, 1.4.3.2
   L-aspartate(1-) + H2O + O2 → Hydrogen peroxide + Ammonium + Oxaloacetate  (cytosol)
   Genes: g.24403.CDS.2745

2. L-aspartate oxidase, EC 1.5.99
   L-aspartate(1-) + Fumarate → H+ + Iminoaspartate + Succinate  (cytosol)

3. quinolinate synthase, EC 2.5.1.72
   Dihydroxyacetone phosphate + Iminoaspartate → 2 H2O + phosphate + quinolinate(2-)  (cytosol)
   Genes: 1123524.3.peg.946

4. Nicotinate-Nucleotide Diphosphorylase (Carboxylating), EC 2.4.2.19
   2 H+ + 5-Phospho-alpha-D-ribose 1-diphosphate + quinolinate(2-) → CO2 + Nicotinate D-ribonucleotide + Diphosphate  (cytosol)
   Genes: 1123524.3.peg.2397

5. Nicotinate-Nucleotide Adenylyltransferase, EC 2.7.7.1, 2.7.7.18
   ATP + H+ + Nicotinate D-ribonucleotide → Deamino-NAD+ + Diphosphate  (cytosol)
   Genes: 1123524.3.peg.1190

6. NAD synthase (nh3), EC 6.3.1.5, 6.3.5.1
   ATP + Deamino-NAD+ + Ammonium → AMP + H+ + NAD+ + Diphosphate  (cytosol)
   Genes: 1123524.3.peg.1252 or 1123524.3.peg.1293 or 1123524.3.peg.1294

7. NAD Synthase (Glutamine-Hydrolysing), EC 6.3.5.1
   ATP + Deamino-NAD+ + L-glutamine + H2O → AMP + L-glutamate(1-) + H+ + NAD+ + Diphosphate  (cytosol)
   Genes: g.24403.CDS.1772

8. Nicotinate-nucleotide dimethylbenzimidazole phosphoribosyltransferase, EC 2.4.2.21
   5,6-Dimethylbenzimidazole + Nicotinate D-ribonucleotide → N1-(5-Phospho-alpha-D-ribosyl)-5,6-dimethylbenzimidazole + H+ + Nicotinate  (cytosol)
   Genes: g.24403.CDS.4477

9. NAPRTase, EC 2.4.2.11
   H+ + Nicotinate + 5-Phospho-alpha-D-ribose 1-diphosphate → Nicotinate D-ribonucleotide + Diphosphate  (cytosol)
   Genes: g.24403.CDS.1546

10. Nicotinate D-Ribonucleotide Phosphohydrolase, EC 3.1.3.-, 3.1.3.5
   H2O + Nicotinate D-ribonucleotide → Nicotinate D-ribonucleoside + phosphate  (cytosol)
   Genes: g.24403.CDS.934

11. nucleotide phosphatase, EC 2.4.2.1
   H+ + Nicotinate + alpha-D-Ribose 1-phosphate ⇌ Nicotinate D-ribonucleoside + phosphate  (cytosol)
   Genes: g.24403.CDS.1427

12. L-aspartate oxidase, EC 1.4.3.16
   L-aspartate(1-) + O2 → Hydrogen peroxide + H+ + Iminoaspartate  (cytosol)
   Genes: g.24403.CDS.2745

13. L-aspartate oxidase
   L-aspartate(1-) + FMN → Reduced FMN + H+ + Iminoaspartate  (cytosol)
   Genes: 1123524.3.peg.2862

14. NAD Kinase, EC 2.7.1.23
   ATP + NAD+ → ADP + H+ + NADP+  (cytosol)
   Genes: g.24403.CDS.4675

15. NAD kinase (dTTP), EC 2.7.1.23
   dTTP + NAD+ → dTDP + H+ + NADP+  (cytosol)
   Genes: g.24403.CDS.4675

16. nicotinamide-nucleotide adenylyltransferase, EC 2.7.7.1, 2.7.7.18
   ATP + H+ + NMN → NAD+ + Diphosphate  (cytosol)
   Genes: g.24403.CDS.1601

17. NMN phosphatase
   ADP + H+ + NMN → ATP + N-Ribosylnicotinamide  (cytosol)
   Genes: ((g.24403.CDS.3229)) or ((g.24403.CDS.2931))

18. Purine-Nucleoside Phosphorylase, EC 2.4.2, 2.4.2.1
   phosphate + N-Ribosylnicotinamide ⇌ H+ + Nicotinamide + alpha-D-Ribose 1-phosphate  (cytosol)
   Genes: g.24403.CDS.1427

19. NAD(P) transhydrogenase (B-specific)
   NAD+ + NADPH ⇌ NADH + NADP+  (cytosol)
   Genes: ((g.24403.CDS.4673)) or ((g.24403.CDS.1431 or g.24403.CDS.1780)) or ((g.24403.CDS.1122))

20. NAD(P) transhydrogenase, EC 1.6.1.1
   2 H+ [extracellular space] + NADH [cytosol] + NADP+ [cytosol] → 2 H+ [cytosol] + NAD+ [cytosol] + NADPH [cytosol]
   Genes: ((g.24403.CDS.1431 or g.24403.CDS.1780) and (g.24403.CDS.1122)) or ((g.24403.CDS.4673))

Genes: g.24403.CDS.2745, 1123524.3.peg.2862, g.24403.CDS.4675, 1123524.3.peg.1252, 1123524.3.peg.1293, 1123524.3.peg.1294, g.24403.CDS.1772, g.24403.CDS.1546, g.24403.CDS.1601, g.24403.CDS.3229, g.24403.CDS.2931, 1123524.3.peg.1190, g.24403.CDS.4477, 1123524.3.peg.2397, g.24403.CDS.1427, g.24403.CDS.934, 1123524.3.peg.946, g.24403.CDS.4673, g.24403.CDS.1431, g.24403.CDS.1780, g.24403.CDS.1122

Subsystem: NAD metabolism